Sulfur metabolism in Synechocystis sp. PCC 6803
Subsystem of Path2Models BMID000000142211, a genome-scale metabolic model of Synechocystis sp. PCC 6803. It holds 11 reactions and 15 genes.
The model assigns no subsystems; reactions are grouped by the KEGG pathway of their KEGG reaction, so a group may be only a fragment of its pathway. Arrows are two-way because the pipeline did not curate directions.

1. O3-acetyl-L-serine:hydrogen-sulfide 2-amino-2-carboxyethyltransferase, EC 2.5.1.47, 2.5.1.49, 2.5.1.65, 4.2.99.8
   acetate + L-cysteine zwitterion ⇌ O-acetyl-L-serine zwitterion + hydrogen sulfide  (intracellular)
   Genes: SYNGTS_0086 or SYNGTS_0876 or MetaCyc_GJOT_85_MONOMER or MetaCyc_GJOT_885_MONOMER

2. acetyl-CoA:L-serine O-acetyltransferase, EC 2.3.1.30
   CoA + O-acetyl-L-serine zwitterion ⇌ acetyl-CoA(4-) + L-serine  (intracellular)
   Genes: SYNGTS_1592 or MetaCyc_GJOT_1612_MONOMER

3. Hydrogen-sulfide:ferredoxin oxidoreductase, EC 1.8.7.1
   8 H(+) + 3 reduced ferredoxin + HSO(3)(-) ⇌ 3 oxidized ferredoxin + 3 H2O + hydrogen sulfide  (intracellular)
   Genes: SYNGTS_0293 or MetaCyc_GJOT_297_MONOMER

4. hydrogen-sulfide:NADP+ oxidoreductase, EC 1.8.1.2, 1.8.2.2
   3 H2O + 3 NADP(+) + hydrogen sulfide ⇌ 3 H(+) + 3 NADPH + HSO(3)(-)  (intracellular)
   Genes: SYNGTS_0293 or MetaCyc_GJOT_297_MONOMER

5. adenosine 3',5'-bisphosphate,sulfite:oxidized-thioredoxin oxidoreductase (3'-phosphoadenosine-5'-phosphosulfate -forming), EC 1.8.4.8
   H(+) + thioredoxin disulfide + adenosine 3',5'-bisphosphate + HSO(3)(-) ⇌ thioredoxin + 3'-phosphoadenosine-5'-phosphosulfate  (intracellular)
   Genes: SYNGTS_0233 or MetaCyc_GJOT_297_MONOMER or MetaCyc_GJOT_234_MONOMER

6. ATP:adenylylsulfate 3'-phosphotransferase, EC 2.7.1.25
   H(+) + 3'-phosphoadenosine-5'-phosphosulfate + ADP ⇌ adenosine 5'-phosphosulfate + ATP  (intracellular)
   Genes: SYNGTS_0381 or SYNGTS_2899 or MetaCyc_GJOT_386_MONOMER

7. ATP:sulfate adenylyltransferase, EC 2.7.7.4
   H(+) + ATP + sulfate ⇌ diphosphate(3-) + adenosine 5'-phosphosulfate  (intracellular)
   Genes: SYNGTS_1760 or MetaCyc_GJOT_1783_MONOMER

8. 3'-Phospho-5'-adenylyl sulfate 3'-phosphohydrolase, EC 3.1.3.7
   H2O + 3'-phosphoadenosine-5'-phosphosulfate ⇌ adenosine 5'-phosphosulfate + phosphate  (intracellular)
   Genes: SYNGTS_2899 or SYNGTS_0381

9. ADP:sulfate adenylyltransferase, EC 2.7.7.5
   H(+) + sulfate + ADP ⇌ adenosine 5'-phosphosulfate + phosphate  (intracellular)
   Genes: SYNGTS_1760

10. Adenylylsulfate sulfohydrolase, EC 3.6.2.1
   H2O + adenosine 5'-phosphosulfate ⇌ 2 H(+) + AMP + sulfate  (intracellular)
   Genes: SYNGTS_1760

11. hydrogen-sulfide:acceptor oxidoreductase, EC 1.8.99.1
   3 H2O + hydrogen sulfide + an oxidized electron acceptor ⇌ 6 H(+) + AH2 + HSO(3)(-)  (intracellular)
   Genes: SYNGTS_0293 or MetaCyc_GJOT_297_MONOMER

Genes: SYNGTS_1760, MetaCyc_GJOT_1783_MONOMER, SYNGTS_0381, SYNGTS_2899, MetaCyc_GJOT_386_MONOMER, SYNGTS_0086, SYNGTS_0876, MetaCyc_GJOT_85_MONOMER, MetaCyc_GJOT_885_MONOMER, SYNGTS_1592, MetaCyc_GJOT_1612_MONOMER, SYNGTS_0293, MetaCyc_GJOT_297_MONOMER, SYNGTS_0233, MetaCyc_GJOT_234_MONOMER